One subsystem of I48 (AGStecher/OMM12-Resource), a genome-scale metabolic model of Bacteroides caecimuris: 9 reactions and 2 genes.

reaction | equation | compartment | EC | gene rule | PMID
L-Tryptophan:2-oxoglutarate aminotransferase | 2-Oxoglutarate + L-Tryptophan ⇌ L-Glutamate + Indolepyruvate | cytosol | 2.6.1.1, 2.6.1.57, 2.6.1.27 | QQR16427_1 | -
5-Hydroxy-L-tryptophan:2-oxoglutarate aminotransferase | 2-Oxoglutarate + 5-Hydroxy-L-tryptophan ⇌ L-Glutamate + 5-Hydroxyindolepyruvate | cytosol | 2.6.1.1, 2.6.1.57, 2.6.1.27 | QQR16427_1 | -
Indolelactate:NAD+ oxidoreductase | NAD + Indolelactate ⇌ H+ + NADH + Indolepyruvate | cytosol | 1.1.1.110, 1.1.1.222 | QQR16962_1 | -
Phenyllactate:NAD+ oxidoreductase | NAD + PLCT ⇌ H+ + NADH + Phenylpyruvate | cytosol | 1.1.1.110, 1.1.1.222 | QQR16962_1 | -
Phenyllactate:NADP+ oxidoreductase | NADP + PLCT ⇌ H+ + NADPH + Phenylpyruvate | cytosol | 1.1.1.110, 1.1.1.222 | QQR16962_1 | -
4-hydroxyphenyllactate:NAD+ oxidoreductase | NAD + HPL ⇌ H+ + NADH + p-hydroxyphenylpyruvate | cytosol | 1.1.1.110, 1.1.1.222 | QQR16962_1 | -
(R)-3-(4-hydroxyphenyl)lactate:NAD+ 2-oxidoreductase | NAD + (R)-3-(4-Hydroxyphenyl)lactate ⇌ H+ + NADH + p-hydroxyphenylpyruvate | cytosol | 1.1.1.110, 1.1.1.222 | QQR16962_1 | -
4-Hydroxyphenyllactate:NADP+ oxidoreductase | NADP + HPL ⇌ H+ + NADPH + p-hydroxyphenylpyruvate | cytosol | 1.1.1.110, 1.1.1.222 | QQR16962_1 | -
(R)-3-(4-hydroxyphenyl)lactate:NADP+ 2-oxidoreductase | NADP + (R)-3-(4-Hydroxyphenyl)lactate ⇌ H+ + NADPH + p-hydroxyphenylpyruvate | cytosol | 1.1.1.110, 1.1.1.222 | QQR16962_1 | -

Genes: QQR16427_1, QQR16962_1

Subsystem: PWY-8017-2